One subsystem of Path2Models BMID000000140208, a genome-scale metabolic model of Yersinia pseudotuberculosis serotype O:3 (strain YPIII): 1 reaction and 1 gene.
The model assigns no subsystems; reactions are grouped by the KEGG pathway of their KEGG reaction, so a group may be only a fragment of its pathway. Arrows are two-way because the pipeline did not curate directions.

1. Phosphatidylcholine 2-acylhydrolase, EC 3.1.1.4
   linoleate + 1-acylglycerophosphocholine <=> a 1,2-diacyl-sn-glycero-3-phosphocholine + H2O  (intracellular)
   Genes: YPK_3999

Subsystem: Linoleic acid metabolism